Cardiolipin Biosynthesis CL(18:0/22:5(7Z,10Z,13Z,16Z,19Z)/22:5(4Z,7Z,10Z,13Z,16Z)/18:4(6Z,9Z,12Z,15Z)) (SMP0651485)

Organism: Rattus norvegicus
Category: Metabolite Pathway / Metabolic

Summary:
Cardiolipin (CL) is an important component of the inner mitochondrial membrane where it constitutes about 20% of the total lipid composition. It is essential for the optimal function of numerous enzymes that are involved in mitochondrial energy metabolism (Wikipedia). Cardiolipin biosynthesis occurs mainly in the mitochondria, but there also exists an alternative synthesis route for CDP-diacylglycerol that takes place in the endoplasmic reticulum. This second route may supplement this pathway. All membrane-localized enzymes are coloured dark green in the image. First, dihydroxyacetone phosphate (or glycerone phosphate) from glycolysis is used by the cytosolic enzyme glycerol-3-phosphate dehydrogenase [NAD(+)] to synthesize sn-glycerol 3-phosphate. Second, the mitochondrial outer membrane enzyme glycerol-3-phosphate acyltransferase esterifies an acyl-group to the sn-1 position of sn-glycerol 3-phosphate to form 1-acyl-sn-glycerol 3-phosphate (lysophosphatidic acid or LPA). Third, the enzyme 1-acyl-sn-glycerol-3-phosphate acyltransferase converts LPA into phosphatidic acid (PA or 1,2-diacyl-sn-glycerol 3-phosphate) by esterifying an acyl-group to the sn-2 position of the glycerol backbone. PA is then transferred to the inner mitochondrial membrane to continue cardiolipin synthesis. Fourth, magnesium-dependent phosphatidate cytidylyltransferase catalyzes the conversion of PA into CDP-diacylglycerol. Fifth, CDP-diacylglycerol--glycerol-3-phosphate 3-phosphatidyltransferase synthesizes phosphatidylglycerophosphate (PGP). Sixth, phosphatidylglycerophosphatase and protein-tyrosine phosphatase dephosphorylates PGP to form phosphatidylglycerol (PG). Last, cardiolipin synthase catalyzes the synthesis of cardiolipin by transferring a phosphatidyl group from a second CDP-diacylglycerol to PG. It requires a divalent metal cation cofactor.

References:
PMID 15057822, PMID 22673903, PMID 15489334, PMID 15632090